One subsystem of AGORA2 Acinetobacter baumannii 6013113, a genome-scale metabolic model of Acinetobacter baumannii 6013113, version 2.01: 12 reactions and 11 genes.

1. 3,4-Dihydroxy-2-butanone-4-phosphate synthase, EC 4.1.99.12
   D-ribulose 5-phosphate(2-) → 3,4-dihydroxy-2-butanone 4-phosphate + Formate + H+  (cytosol)
   Genes: (Acinetobacter_baumannii_6013113__.RAST.CDS.3510 or Acinetobacter_baumannii_6013113__.RAST.CDS.1868) and (Acinetobacter_baumannii_6013113__.RAST.CDS.1207 or Acinetobacter_baumannii_6013113__.RAST.CDS.3510)
   MetaNetX MNXR26412

2. riboflavin synthase, EC 2.5.1.9
   4-(1-D-Ribitylamino)-5-aminouracil + 3,4-dihydroxy-2-butanone 4-phosphate → 6,7-Dimethyl-8-(1-D-ribityl)lumazine + 2 H2O + phosphate  (cytosol)
   Genes: Acinetobacter_baumannii_6013113__.RAST.CDS.3511
   MetaNetX MNXR82301

3. riboflavin synthase, EC 2.5.1.9
   2 6,7-Dimethyl-8-(1-D-ribityl)lumazine → 4-(1-D-Ribitylamino)-5-aminouracil + Riboflavin  (cytosol)
   Genes: Acinetobacter_baumannii_6013113__.RAST.CDS.788
   MetaNetX MNXR84099

4. Riboflavin Kinase, EC 2.7.1.26
   ATP + Riboflavin → ADP + FMN + H+  (cytosol)
   Genes: Acinetobacter_baumannii_6013113__.RAST.CDS.732 and Acinetobacter_baumannii_6013113__.RAST.CDS.732
   KEGG R00549; MetaNetX MNXR103429

5. FMN Adenylyltransferase, EC 2.7.7.2
   ATP + FMN + H+ → FAD + Diphosphate  (cytosol)
   Genes: Acinetobacter_baumannii_6013113__.RAST.CDS.732 and Acinetobacter_baumannii_6013113__.RAST.CDS.732
   Rhea 17240; KEGG R00161; MetaNetX MNXR95501

6. FMN reductase, EC 1.5.1.29
   FMN + H+ + NADH → Reduced FMN + NAD+  (cytosol)
   Genes: Acinetobacter_baumannii_6013113__.RAST.CDS.2061
   MetaNetX MNXR69003

7. GTP cyclohydrolase II, EC 3.5.4.25
   GTP + 3 H2O → 2,5-Diamino-6-hydroxy-4-(5-phosphoribosylamino)-pyrimidine + Formate + 2 H+ + Diphosphate  (cytosol)
   Genes: Acinetobacter_baumannii_6013113__.RAST.CDS.1868 or Acinetobacter_baumannii_6013113__.RAST.CDS.3510
   MetaNetX MNXR2835

8. diaminohydroxyphosphoribosylaminopyrimidine deaminase, EC 3.5.4.26
   2,5-Diamino-6-hydroxy-4-(5-phosphoribosylamino)-pyrimidine + H2O + H+ → 5-Amino-6-(5-phosphoribosylamino)uracil + Ammonium  (cytosol)
   Genes: Acinetobacter_baumannii_6013113__.RAST.CDS.786 and Acinetobacter_baumannii_6013113__.RAST.CDS.786
   MetaNetX MNXR82287

9. 5-amino-6-(5-phosphoribosylamino)uracil reductase, EC 1.1.1.193
   5-Amino-6-(5-phosphoribosylamino)uracil + H+ + NADPH → 5-Amino-6-(5-phosphoribitylamino)uracil + NADP+  (cytosol)
   Genes: Acinetobacter_baumannii_6013113__.RAST.CDS.786
   MetaNetX MNXR745

10. pyrimidine phosphatase, EC 3.1.3.-
   5-Amino-6-(5-phosphoribitylamino)uracil + H2O → 4-(1-D-Ribitylamino)-5-aminouracil + phosphate  (cytosol)
   MetaNetX MNXR4352

11. GTP diphosphokinase, EC 2.7.6.5
   ATP + GTP → AMP + Guanosine 3-diphosphate 5-triphosphate + H+  (cytosol)
   Genes: Acinetobacter_baumannii_6013113__.RAST.CDS.1039 or Acinetobacter_baumannii_6013113__.RAST.CDS.1938
   MetaNetX MNXR69192

12. 5-Nucleotidase (dTMP), EC 3.1.3.35, 3.1.3.5, 3.1.3.89
   H2O + NMN → phosphate + N-Ribosylnicotinamide  (cytosol)
   Genes: Acinetobacter_baumannii_6013113__.RAST.CDS.1129
   MetaNetX MNXR15016

Genes: Acinetobacter_baumannii_6013113__.RAST.CDS.786, Acinetobacter_baumannii_6013113__.RAST.CDS.3510, Acinetobacter_baumannii_6013113__.RAST.CDS.1868, Acinetobacter_baumannii_6013113__.RAST.CDS.1207, Acinetobacter_baumannii_6013113__.RAST.CDS.732, Acinetobacter_baumannii_6013113__.RAST.CDS.2061, Acinetobacter_baumannii_6013113__.RAST.CDS.1039, Acinetobacter_baumannii_6013113__.RAST.CDS.1938, Acinetobacter_baumannii_6013113__.RAST.CDS.1129, Acinetobacter_baumannii_6013113__.RAST.CDS.3511, Acinetobacter_baumannii_6013113__.RAST.CDS.788

Subsystem: Vitamin B2 metabolism